One subsystem of AGORA2 Paeniclostridium sordellii 8483, a genome-scale metabolic model of Paeniclostridium sordellii 8483, version 2.01: 7 reactions and 5 genes.
Reactions are grouped by the subsystem they have in other AGORA2 strains.

- (S)-3-hydroxybutanoyl-CoA(4-) ⇌ (R)-3-hydroxybutanoyl-CoA(4-) in the cytoplasm. (S)-3-Hydroxybutanoyl-coa[c] 3-epimerase (EC 5.1.2.3), no gene assigned. MetaNetX MNXR6494.
- crotonoyl-CoA(4-) + H+ + NADH → Butanoyl-CoA + NAD+ in the cytoplasm. acyl-CoA dehydrogenase (butanoyl-CoA), encoded by Paeniclostridium_sordellii_8483__.RAST.CDS.2759.
- crotonoyl-CoA(4-) + Oxidized ferredoxin + 2 H+ + 2 NADH ⇌ Butanoyl-CoA + Reduced ferredoxin + 2 NAD+ in the cytoplasm. Conversion of crotonoyl-CoA to butyryl-CoA by Bcd-Etf complex, no gene assigned.
- Butanoyl-CoA + phosphate ⇌ Butanoyl phosphate + CoA in the cytoplasm. Phosphate butyryltransferase (EC 2.3.1.19), encoded by Paeniclostridium_sordellii_8483__.RAST.CDS.1889 or Paeniclostridium_sordellii_8483__.RAST.CDS.2203. MetaNetX MNXR5821.
- ATP + Butyrate ⇌ ADP + Butanoyl phosphate in the cytoplasm. Butyrate kinase, reversible (EC 2.7.2.7), encoded by Paeniclostridium_sordellii_8483__.RAST.CDS.1890 or Paeniclostridium_sordellii_8483__.RAST.CDS.924. MetaNetX MNXR6040.
- Reduced ferredoxin [cytoplasm] + NAD+ [cytoplasm] ⇌ Oxidized ferredoxin [cytoplasm] + H+ [extracellular] + NADH [cytoplasm]. Ferredoxin:NAD oxidoreductase, generating a proton motive force (EC 1.18.1.3), no gene assigned.
- Hydroxymethylglutaryl-CoA → Acetoacetate + Acetyl-CoA in the cytoplasm. Hydroxymethylglutaryl-CoA lyase (EC 4.1.3.4), no gene assigned. MetaNetX MNXR2984.

Genes: Paeniclostridium_sordellii_8483__.RAST.CDS.2759, Paeniclostridium_sordellii_8483__.RAST.CDS.1890, Paeniclostridium_sordellii_8483__.RAST.CDS.924, Paeniclostridium_sordellii_8483__.RAST.CDS.1889, Paeniclostridium_sordellii_8483__.RAST.CDS.2203

Subsystem: Butanoate metabolism